Glycerophospholipid metabolism in Ruminococcus albus 7 (part 1 of 2)
Subsystem of AGORA2 Ruminococcus albus 7, a genome-scale metabolic model of Ruminococcus albus 7, version 2.01. It holds 172 reactions and 23 genes.

- 14-methyl-hexa-decanoyl-ACP + Coenzyme A ⇌ acyl carrier protein + fa12coa,Anteiso-C17:0 CoA Anteisoheptadecanoyl-CoA in the cytosol. 14-methyl-hexa-decanoyl-ACP[acyl-carrier-protein] transferase (EC 2.3.1.180), encoded by g.242552.CDS.3805 or g.242552.CDS.1698 or g.242552.CDS.1959 or g.242552.CDS.1827 or g.242552.CDS.938.
- 2-methylbutanoyl-CoA(4-) + acyl carrier protein ⇌ 2-methylbutanoyl-ACP,2-methylbutyryl-ACP + Coenzyme A in the cytosol. 2-methylbutanoyl-CoA[acyl-carrier-protein] transferase (EC 2.3.1.180), encoded by g.242552.CDS.1698 or g.242552.CDS.3805 or g.242552.CDS.1959 or g.242552.CDS.1827 or g.242552.CDS.938.
- 12-methyl-tetra-decanoyl-ACP + Coenzyme A ⇌ acyl carrier protein + fa4coa,Anteiso-C15:0 CoA Anteisopentadecanoyl-CoA in the cytosol. 12-methyl-tetra-decanoyl-ACP[acyl-carrier-protein] transferase (EC 2.3.1.180), encoded by g.242552.CDS.3805 or g.242552.CDS.1698 or g.242552.CDS.1827 or g.242552.CDS.1959 or g.242552.CDS.938.
- acyl carrier protein + isobutyryl-CoA(4-) ⇌ 2-methylpropionyl-ACP,isobutyryl-ACP + Coenzyme A in the cytosol. 2-methylpropionyl-CoA[acyl-carrier-protein] transferase (EC 2.3.1.180), encoded by g.242552.CDS.3805 or g.242552.CDS.1698 or g.242552.CDS.1827 or g.242552.CDS.1959 or g.242552.CDS.938.
- 14-methyl-pentadecanoyl-ACP + Coenzyme A ⇌ acyl carrier protein + fa6coa,Iso-C16:0 CoA Isohexadecanoyl-CoA in the cytosol. 14-methyl-pentadecanoyl-ACP[acyl-carrier-protein] transferase (EC 2.3.1.180), encoded by g.242552.CDS.938 or g.242552.CDS.1959 or g.242552.CDS.1827 or g.242552.CDS.1698 or g.242552.CDS.3805.
- 15-methyl-hexa-decanoyl-ACP + Coenzyme A ⇌ acyl carrier protein + fa11coa, Iso-C17:0 CoA Isoheptadecanoyl-CoA in the cytosol. 15-methyl-hexa-decanoyl-ACP[acyl-carrier-protein] transferase (EC 2.3.1.180), encoded by g.242552.CDS.1959 or g.242552.CDS.1827 or g.242552.CDS.938 or g.242552.CDS.3805 or g.242552.CDS.1698.
- 13-methyl-tetra-decanoyl-ACP + Coenzyme A ⇌ acyl carrier protein + fa3coa,Iso-C15:0 CoA Isopentadecanoyl-CoA in the cytosol. 13-methyl-tetra-decanoyl-ACP[acyl-carrier-protein] transferase (EC 2.3.1.180), encoded by g.242552.CDS.1698 or g.242552.CDS.3805 or g.242552.CDS.938 or g.242552.CDS.1827 or g.242552.CDS.1959.
- 12-methyl-tridecanoyl-ACP + Coenzyme A ⇌ acyl carrier protein + fa1coa,Iso-C14:0 CoA Isotetradecanoyl-CoA in the cytosol. 12-methyl-tridecanoyl-ACP[acyl-carrier-protein] transferase (EC 2.3.1.180), encoded by g.242552.CDS.1827 or g.242552.CDS.1959 or g.242552.CDS.938 or g.242552.CDS.3805 or g.242552.CDS.1698.
- acyl carrier protein + Isovaleryl-CoA ⇌ 3-methylbutanoyl-ACP,isovaleryl-ACP + Coenzyme A in the cytosol. 3-methylbutanoyl-CoA[acyl-carrier-protein] transferase (EC 2.3.1.180), encoded by g.242552.CDS.1698 or g.242552.CDS.3805 or g.242552.CDS.1959 or g.242552.CDS.1827 or g.242552.CDS.938.
- Coenzyme A + Palmitoyl-ACP (n-C16:0ACP) ⇌ acyl carrier protein + Palmitoyl-CoA (n-C16:0CoA) in the cytosol. hexadecanoyl-ACP[acyl-carrier-protein] transferase (EC 2.3.1.180), encoded by g.242552.CDS.938 or g.242552.CDS.1827 or g.242552.CDS.1959 or g.242552.CDS.1698 or g.242552.CDS.3805.
- Coenzyme A + Octadecanoyl-ACP (n-C18:0ACP) ⇌ acyl carrier protein + Stearoyl-CoA (n-C18:0CoA) in the cytosol. stearyl-ACP[acyl-carrier-protein] transferase (EC 2.3.1.180), encoded by g.242552.CDS.938 or g.242552.CDS.1959 or g.242552.CDS.1827 or g.242552.CDS.3805 or g.242552.CDS.1698.
- Coenzyme A + Myristoyl-ACP (n-C14:0ACP) ⇌ acyl carrier protein + Tetradecanoyl-CoA (n-C14:0CoA) in the cytosol. tetradecanoyl-ACP[acyl-carrier-protein] transferase (EC 2.3.1.180), encoded by g.242552.CDS.1698 or g.242552.CDS.3805 or g.242552.CDS.1959 or g.242552.CDS.1827 or g.242552.CDS.938.
- 1-tetradecanoyl-sn-glycerol 3-phosphate + Tetradecanoyl-CoA (n-C14:0CoA) → Coenzyme A + 1,2-ditetradecanoyl-sn-glycerol 3-phosphate in the cytosol. myristoyl-1-acylglycerol-3-phosphate O-acyltransferase (EC 2.3.1.51), encoded by g.242552.CDS.3460 or g.242552.CDS.3909.
- CTP + proton + 1,2-ditetradecanoyl-sn-glycerol 3-phosphate → CDP-1,2-ditetradecanoylglycerol + Diphosphate in the cytosol. CDP-diacylglycerol synthetase (n-C14:0) (EC 2.7.7.41), encoded by g.242552.CDS.2171.
- CDP-1,2-ditetradecanoylglycerol + Glycerol 3-phosphate → CMP + proton + Phosphatidylglycerophosphate (ditetradecanoyl, n-C14:0) in the cytosol. Phosphatidylglycerol synthase (n-C14:0) (EC 2.7.8.5), encoded by g.242552.CDS.891.
- CDP-1,2-ditetradecanoylglycerol + L-serine → CMP + proton + phosphatidylserine (ditetradecanoyl, n-C14:0) in the cytosol. Phosphatidylserine syntase (n-C14:0) (EC 2.7.8.8), encoded by g.242552.CDS.1559.
- proton + phosphatidylserine (ditetradecanoyl, n-C14:0) → Carbon dioxide + phosphatidylethanolamine (ditetradecanoyl, n-C14:0) in the cytosol. Phosphatidylserine decarboxylase (n-C14:0) (EC 4.1.1.65), encoded by g.242552.CDS.1383.
- 1-octadecanoyl-sn-glycerol 3-phosphate + Stearoyl-CoA (n-C18:0CoA) → Coenzyme A + 1,2-dioctadecanoyl-sn-glycerol 3-phosphate in the cytosol. stearoyl-1-acylglycerol-3-phosphate O-acyltransferase (EC 2.3.1.51), encoded by g.242552.CDS.3460 or g.242552.CDS.3909.
- CTP + proton + 1,2-dioctadecanoyl-sn-glycerol 3-phosphate → CDP-1,2-dioctadecanoylglycerol + Diphosphate in the cytosol. CDP-diacylglycerol synthetase (n-C18:0) (EC 2.7.7.41), encoded by g.242552.CDS.2171.
- CDP-1,2-dioctadecanoylglycerol + Glycerol 3-phosphate → CMP + proton + Phosphatidylglycerophosphate (dioctadecanoyl, n-C18:0) in the cytosol. Phosphatidylglycerol synthase (n-C18:0) (EC 2.7.8.5), encoded by g.242552.CDS.891.
- Water + Phosphatidylglycerophosphate (dioctadecanoyl, n-C18:0) → Phosphatidylglycerol (dioctadecanoyl, n-C18:0) + hydrogenphosphate in the cytosol. phosphatidylglycerol phosphate phosphatase (n-C18:0) (EC 3.1.3.27), no gene assigned.
- 2 Phosphatidylglycerol (dioctadecanoyl, n-C18:0) ⇌ cardiolipin (tetraoctadecanoyl, n-C18:0) + Glycerol in the cytosol. stearoyl-cardiolipin synthase (EC 2.7.8.-), encoded by g.242552.CDS.1970 or g.242552.CDS.2404.
- 2 Phosphatidylglycerol (ditetradecanoyl, n-C14:0) ⇌ cardiolipin (tetratetradecanoyl, n-C14:0) + Glycerol in the cytosol. myristoyl-cardiolipin synthase (EC 2.7.8.-), encoded by g.242552.CDS.2404 or g.242552.CDS.1970.
- 2 Phosphatidylglycerol (dihexadecanoyl, n-C16:0) ⇌ cardiolipin (tetrahexadecanoyl, n-C16:0) + Glycerol in the cytosol. palmitoyl-cardiolipin synthase (EC 2.7.8.-), encoded by g.242552.CDS.2404 or g.242552.CDS.1970.
- 2 Phosphatidylglycerol (12-methyl-tetradecanoyl, anteiso-C15) ⇌ cardiolipin (12-methyl-tetradecanoyl, anteiso-C15) + Glycerol in the cytosol. anteisopentadecanoyl-cardiolipin synthase (EC 2.7.8.-), encoded by g.242552.CDS.1970 or g.242552.CDS.2404.
- 2 Phosphatidylglycerol (14-methyl-hexadecanoyl, anteiso-C17) ⇌ cardiolipin (14-methyl-hexadecanoyl, anteiso-C17) + Glycerol in the cytosol. anteisoheptadecanoyl-cardiolipin synthase (EC 2.7.8.-), encoded by g.242552.CDS.2404 or g.242552.CDS.1970.
- 2 Phosphatidylglycerol (12-methyltridecanoyl, iso-C14) ⇌ cardiolipin (12-methyl-tridecanoyl, iso-C14) + Glycerol in the cytosol. isotetradecanoyl-cardiolipin synthase (EC 2.7.8.-), encoded by g.242552.CDS.2404 or g.242552.CDS.1970.
- 2 Phosphatidylglycerol (13-methyltetradecanoyl, iso-C15) ⇌ cardiolipin (13-methyl-tetradecanoyl, iso-C15) + Glycerol in the cytosol. isopentadecanoyl-cardiolipin synthase (EC 2.7.8.-), encoded by g.242552.CDS.2404 or g.242552.CDS.1970.
- 2 Phosphatidylglycerol (14-methylpentadecanoyl, iso-C16) ⇌ cardiolipin (14-methyl-pentadecanoyl, iso-C16) + Glycerol in the cytosol. isohexadecanoyl-cardiolipin synthase (EC 2.7.8.-), encoded by g.242552.CDS.2404 or g.242552.CDS.1970.
- 2 Phosphatidylglycerol (15-methyl-hexadecanoyl, iso-C17) ⇌ cardiolipin (15-methyl-hexadecanoyl, iso-C17) + Glycerol in the cytosol. isoheptadecanoyl-cardiolipin synthase (EC 2.7.8.-), encoded by g.242552.CDS.2404 or g.242552.CDS.1970.
- ATP + Glycerol → ADP + Glycerol 3-phosphate + proton in the cytosol. Glycerol Kinase (EC 2.7.1.30), encoded by g.242552.CDS.308.
- Dodecanoyl-ACP (n-C12:0ACP) + Glycerol 3-phosphate → 1-acyl-sn-glycerol 3-phosphate(2-) + acyl carrier protein in the cytosol. glycerol-3-phosphate acyltransferase (C12:0) (EC 2.3.1.15), encoded by g.242552.CDS.2536 and g.242552.CDS.766.
- 1-acyl-sn-glycerol 3-phosphate(2-) + Dodecanoyl-ACP (n-C12:0ACP) → acyl carrier protein + 1,2-didodecanoyl-sn-glycerol 3-phosphate in the cytosol. 1-tetradecanoyl-sn-glycerol 3-phosphate O-acyltransferase (n-C12:0) (EC 2.3.1.51), encoded by g.242552.CDS.3460 or g.242552.CDS.3909.
- CTP + proton + 1,2-didodecanoyl-sn-glycerol 3-phosphate → CDP-1,2-didodecanoylglycerol + Diphosphate in the cytosol. CDP-diacylglycerol synthetase (n-C12:0) (EC 2.7.7.41), encoded by g.242552.CDS.2171.
- CDP-1,2-didodecanoylglycerol + Glycerol 3-phosphate → CMP + proton + Phosphatidylglycerophosphate (didodecanoyl, n-C12:0) in the cytosol. Phosphatidylglycerol synthase (n-C12:0) (EC 2.7.8.5), encoded by g.242552.CDS.891.
- CDP-1,2-didodecanoylglycerol + L-serine → CMP + proton + phosphatidylserine (didodecanoyl, n-C12:0) in the cytosol. Phosphatidylserine syntase (n-C12:0) (EC 2.7.8.8), encoded by g.242552.CDS.1559.
- proton + phosphatidylserine (didodecanoyl, n-C12:0) → Carbon dioxide + phosphatidylethanolamine (didodecanoyl, n-C12:0) in the cytosol. Phosphatidylserine decarboxylase (n-C12:0) (EC 4.1.1.65), encoded by g.242552.CDS.1383.
- 1-acyl-sn-glycerol 3-phosphate(2-) + Water → laurate + Glycerol 3-phosphate + proton in the cytosol. Lysophospholipase L1 (2-acylglycerophosphotidate, n-C12:0) (EC 3.1.1.5), encoded by g.242552.CDS.838.
- Glycerol 3-phosphate + Myristoyl-ACP (n-C14:0ACP) → 1-tetradecanoyl-sn-glycerol 3-phosphate + acyl carrier protein in the cytosol. glycerol-3-phosphate acyltransferase (C14:0) (EC 2.3.1.15), encoded by g.242552.CDS.2536 and g.242552.CDS.766.
- 1-tetradecanoyl-sn-glycerol 3-phosphate + Myristoyl-ACP (n-C14:0ACP) → acyl carrier protein + 1,2-ditetradecanoyl-sn-glycerol 3-phosphate in the cytosol. 1-tetradecanoyl-sn-glycerol 3-phosphate O-acyltransferase (n-C14:0) (EC 2.3.1.51), encoded by g.242552.CDS.3909 or g.242552.CDS.3460.
- 1-tetradecanoyl-sn-glycerol 3-phosphate + Water → Glycerol 3-phosphate + proton + tetradecanoate (n-C14:0) in the cytosol. Lysophospholipase L1 (2-acylglycerophosphotidate, n-C14:0) (EC 3.1.1.5), encoded by g.242552.CDS.838.
- Glycerol 3-phosphate + cis-tetradec-7-enoyl-[acyl-carrier protein] (n-C14:1) → 1-tetradec-7-enoyl-sn-glycerol 3-phosphate + acyl carrier protein in the cytosol. glycerol-3-phosphate acyltransferase (C14:1) (EC 2.3.1.15), encoded by g.242552.CDS.2536 and g.242552.CDS.766.
- 1-tetradec-7-enoyl-sn-glycerol 3-phosphate + cis-tetradec-7-enoyl-[acyl-carrier protein] (n-C14:1) → acyl carrier protein + 1,2-ditetradec-7-enoyl-sn-glycerol 3-phosphate in the cytosol. 1-tetradec-7-enoyl-sn-glycerol 3-phosphate O-acyltransferase (n-C14:1) (EC 2.3.1.51), encoded by g.242552.CDS.3460 or g.242552.CDS.3909.
- CTP + proton + 1,2-ditetradec-7-enoyl-sn-glycerol 3-phosphate → CDP-1,2-ditetradec-7-enoylglycerol + Diphosphate in the cytosol. CDP-diacylglycerol synthetase (n-C14:1) (EC 2.7.7.41), encoded by g.242552.CDS.2171.
- CDP-1,2-ditetradec-7-enoylglycerol + Glycerol 3-phosphate → CMP + proton + Phosphatidylglycerophosphate (ditetradec-7-enoyl, n-C14:1) in the cytosol. Phosphatidylglycerol synthase (n-C14:1) (EC 2.7.8.5), encoded by g.242552.CDS.891.
- CDP-1,2-ditetradec-7-enoylglycerol + L-serine → CMP + proton + phosphatidylserine (ditetradec-7-enoyl, n-C14:1) in the cytosol. Phosphatidylserine syntase (n-C14:1) (EC 2.7.8.8), encoded by g.242552.CDS.1559.
- proton + phosphatidylserine (ditetradec-7-enoyl, n-C14:1) → Carbon dioxide + phosphatidylethanolamine (ditetradec-7-enoyl, n-C14:1) in the cytosol. Phosphatidylserine decarboxylase (n-C14:1) (EC 4.1.1.65), encoded by g.242552.CDS.1383.
- 1-tetradec-7-enoyl-sn-glycerol 3-phosphate + Water → Glycerol 3-phosphate + proton + tetradecenoate (n-C14:1) in the cytosol. Lysophospholipase L1 (2-acylglycerophosphotidate, n-C14:1) (EC 3.1.1.5), encoded by g.242552.CDS.838.
- Glycerol 3-phosphate + Palmitoyl-ACP (n-C16:0ACP) → 1-hexadecanoyl-sn-glycerol 3-phosphate + acyl carrier protein in the cytosol. glycerol-3-phosphate acyltransferase (C16:0) (EC 2.3.1.15), encoded by g.242552.CDS.2536 and g.242552.CDS.766.
- 1-hexadecanoyl-sn-glycerol 3-phosphate + Palmitoyl-CoA (n-C16:0CoA) → Coenzyme A + 1,2-dihexadecanoyl-sn-glycerol 3-phosphate in the cytosol. palmitoyl-1-acylglycerol-3-phosphate O-acyltransferase (EC 2.3.1.51), encoded by g.242552.CDS.3909 or g.242552.CDS.3460.
- CTP + proton + 1,2-dihexadecanoyl-sn-glycerol 3-phosphate → CDP-1,2-dihexadecanoylglycerol + Diphosphate in the cytosol. CDP-diacylglycerol synthetase (n-C16:0) (EC 2.7.7.41), encoded by g.242552.CDS.2171.
- CDP-1,2-dihexadecanoylglycerol + Glycerol 3-phosphate → CMP + proton + Phosphatidylglycerophosphate (dihexadecanoyl, n-C16:0) in the cytosol. Phosphatidylglycerol synthase (n-C16:0) (EC 2.7.8.5), encoded by g.242552.CDS.891.
- CDP-1,2-dihexadecanoylglycerol + L-serine → CMP + proton + phosphatidylserine (dihexadecanoyl, n-C16:0) in the cytosol. Phosphatidylserine syntase (n-C16:0) (EC 2.7.8.8), encoded by g.242552.CDS.1559.
- proton + phosphatidylserine (dihexadecanoyl, n-C16:0) → Carbon dioxide + phosphatidylethanolamine (dihexadecanoyl, n-C16:0) in the cytosol. Phosphatidylserine decarboxylase (n-C16:0) (EC 4.1.1.65), encoded by g.242552.CDS.1383.
- 1-hexadecanoyl-sn-glycerol 3-phosphate + Palmitoyl-ACP (n-C16:0ACP) → acyl carrier protein + 1,2-dihexadecanoyl-sn-glycerol 3-phosphate in the cytosol. 1-hexadecanoyl-sn-glycerol 3-phosphate O-acyltransferase (n-C16:0) (EC 2.3.1.51), encoded by g.242552.CDS.3460 or g.242552.CDS.3909.
- 1-hexadecanoyl-sn-glycerol 3-phosphate + Water → Glycerol 3-phosphate + proton + Hexadecanoate (n-C16:0) in the cytosol. Lysophospholipase L1 (2-acylglycerophosphotidate, n-C16:0) (EC 3.1.1.5), encoded by g.242552.CDS.838.
- Glycerol 3-phosphate + cis-hexadec-9-enoyl-[acyl-carrier protein] (n-C16:1) → 1-hexadec-9-enoyl-sn-glycerol 3-phosphate + acyl carrier protein in the cytosol. glycerol-3-phosphate acyltransferase (C16:1) (EC 2.3.1.15), encoded by g.242552.CDS.2536 and g.242552.CDS.766.
- 1-hexadec-9-enoyl-sn-glycerol 3-phosphate + cis-hexadec-9-enoyl-[acyl-carrier protein] (n-C16:1) → acyl carrier protein + 1,2-dihexadec-9-enoyl-sn-glycerol 3-phosphate in the cytosol. 1-hexadec-7-enoyl-sn-glycerol 3-phosphate O-acyltransferase (n-C16:1) (EC 2.3.1.51), encoded by g.242552.CDS.3460 or g.242552.CDS.3909.
- CTP + proton + 1,2-dihexadec-9-enoyl-sn-glycerol 3-phosphate → CDP-1,2-dihexadec-9-enoylglycerol + Diphosphate in the cytosol. CDP-diacylglycerol synthetase (n-C16:1) (EC 2.7.7.41), encoded by g.242552.CDS.2171.
- CDP-1,2-dihexadec-9-enoylglycerol + Glycerol 3-phosphate → CMP + proton + Phosphatidylglycerophosphate (dihexadec-9-enoyl, n-C16:1) in the cytosol. Phosphatidylglycerol synthase (n-C16:1) (EC 2.7.8.5), encoded by g.242552.CDS.891.
- CDP-1,2-dihexadec-9-enoylglycerol + L-serine → CMP + proton + phosphatidylserine (dihexadec-9-enoyl, n-C16:1) in the cytosol. Phosphatidylserine syntase (n-C16:1) (EC 2.7.8.8), encoded by g.242552.CDS.1559.
- proton + phosphatidylserine (dihexadec-9-enoyl, n-C16:1) → Carbon dioxide + phosphatidylethanolamine (dihexadec-9enoyl, n-C16:1) in the cytosol. Phosphatidylserine decarboxylase (n-C16:1) (EC 4.1.1.65), encoded by g.242552.CDS.1383.
- 1-hexadec-9-enoyl-sn-glycerol 3-phosphate + Water → Glycerol 3-phosphate + proton + Hexadecenoate (n-C16:1) in the cytosol. Lysophospholipase L1 (2-acylglycerophosphotidate, n-C16:1) (EC 3.1.1.5), encoded by g.242552.CDS.838.
- Glycerol 3-phosphate + Octadecanoyl-ACP (n-C18:0ACP) → 1-octadecanoyl-sn-glycerol 3-phosphate + acyl carrier protein in the cytosol. glycerol-3-phosphate acyltransferase (C18:0) (EC 2.3.1.15), encoded by g.242552.CDS.2536 and g.242552.CDS.766.
- 1-octadecanoyl-sn-glycerol 3-phosphate + Octadecanoyl-ACP (n-C18:0ACP) → acyl carrier protein + 1,2-dioctadecanoyl-sn-glycerol 3-phosphate in the cytosol. 1-octadecanoyl-sn-glycerol 3-phosphate O-acyltransferase (n-C18:0) (EC 2.3.1.51), encoded by g.242552.CDS.3460 or g.242552.CDS.3909.
- Water + 1,2-dioctadecanoyl-sn-glycerol 3-phosphate → 1,2-Diacyl-sn-glycerol (dioctadecanoyl, n-C18:0) + hydrogenphosphate in the cytosol. Phosphatidate phosphatase (n-C18:0) (EC 3.1.3.4), no gene assigned.
- 1,2-Diacyl-sn-glycerol (dioctadecanoyl, n-C18:0) + ATP → ADP + proton + 1,2-dioctadecanoyl-sn-glycerol 3-phosphate in the cytosol. diacylglycerol kinase (n-C18:0) (EC 2.7.1.107), encoded by g.242552.CDS.1979.
- 1-octadecanoyl-sn-glycerol 3-phosphate + Water → Glycerol 3-phosphate + proton + octadecanoate (n-C18:0) in the cytosol. Lysophospholipase L1 (2-acylglycerophosphotidate, n-C18:0) (EC 3.1.1.5), encoded by g.242552.CDS.838.
- Glycerol 3-phosphate + cis-octadec-11-enoyl-[acyl-carrier protein] (n-C18:1) → 1-octadec-11-enoyl-sn-glycerol 3-phosphate + acyl carrier protein in the cytosol. glycerol-3-phosphate acyltransferase (C18:1) (EC 2.3.1.15), encoded by g.242552.CDS.766 and g.242552.CDS.2536.
- 1-octadec-11-enoyl-sn-glycerol 3-phosphate + cis-octadec-11-enoyl-[acyl-carrier protein] (n-C18:1) → acyl carrier protein + 1,2-dioctadec-11-enoyl-sn-glycerol 3-phosphate in the cytosol. 1-octadec-7-enoyl-sn-glycerol 3-phosphate O-acyltransferase (n-C18:1) (EC 2.3.1.51), encoded by g.242552.CDS.3909 or g.242552.CDS.3460.
- CTP + proton + 1,2-dioctadec-11-enoyl-sn-glycerol 3-phosphate → CDP-1,2-dioctadec-11-enoylglycerol + Diphosphate in the cytosol. CDP-diacylglycerol synthetase (n-C18:1) (EC 2.7.7.41), encoded by g.242552.CDS.2171.
- CDP-1,2-dioctadec-11-enoylglycerol + Glycerol 3-phosphate → CMP + proton + Phosphatidylglycerophosphate (dioctadec-11-enoyl, n-C18:1) in the cytosol. Phosphatidylglycerol synthase (n-C18:1) (EC 2.7.8.5), encoded by g.242552.CDS.891.
- CDP-1,2-dioctadec-11-enoylglycerol + L-serine → CMP + proton + phosphatidylserine (dioctadec-11-enoyl, n-C18:1) in the cytosol. Phosphatidylserine syntase (n-C18:1) (EC 2.7.8.8), encoded by g.242552.CDS.1559.
- proton + phosphatidylserine (dioctadec-11-enoyl, n-C18:1) → Carbon dioxide + phosphatidylethanolamine (dioctadec-11-enoyl, n-C18:1) in the cytosol. Phosphatidylserine decarboxylase (n-C18:1) (EC 4.1.1.65), encoded by g.242552.CDS.1383.
- 1-octadec-11-enoyl-sn-glycerol 3-phosphate + Water → Glycerol 3-phosphate + proton + octadecenoate (n-C18:1) in the cytosol. Lysophospholipase L1 (2-acylglycerophosphotidate, n-C18:1) (EC 3.1.1.5), encoded by g.242552.CDS.838.
- fa4coa,Anteiso-C15:0 CoA Anteisopentadecanoyl-CoA + Glycerol 3-phosphate + proton → 1-anteisopentadecanoyl-sn-glycerol 3-phosphate (12-methyl-tetradecanoyl, anteiso-C15) + Coenzyme A in the cytosol. anteisopentadecanoyl-glycerol-3-phosphate O-acyltransferase (EC 2.3.1.15), encoded by g.242552.CDS.766 and g.242552.CDS.2536.
- 1-anteisopentadecanoyl-sn-glycerol 3-phosphate (12-methyl-tetradecanoyl, anteiso-C15) + fa4coa,Anteiso-C15:0 CoA Anteisopentadecanoyl-CoA → Coenzyme A + proton + 1,2-dianteisopentadecanoyl-sn-glycerol 3-phosphate (12-methyl-tetradecanoyl, anteiso-C15) in the cytosol. anteisopentadecanoyl-1-acylglycerol-3-phosphate O-acyltransferase (EC 2.3.1.51), encoded by g.242552.CDS.3460 or g.242552.CDS.3909.
- CTP + proton + 1,2-dianteisopentadecanoyl-sn-glycerol 3-phosphate (12-methyl-tetradecanoyl, anteiso-C15) → CDP-1,2-dianteisopentadecanoylglycerol (12-methyl-tetradecanoyl, anteiso-C15) + Diphosphate in the cytosol. anteisopentadecanoyl-phosphatidate cytidylyltransferase (EC 2.7.7.41), encoded by g.242552.CDS.2171.
- CDP-1,2-dianteisopentadecanoylglycerol (12-methyl-tetradecanoyl, anteiso-C15) + Glycerol 3-phosphate → CMP + proton + Phosphatidylglycerophosphate (12-methyl-tetradecanoyl, anteiso-C15) in the cytosol. anteisopentadecanoyl-CDPdiacylglycerolsn-glycerol-3-phosphate 3-phosphatidyltransferase (EC 2.7.8.5), encoded by g.242552.CDS.891.
- CDP-1,2-dianteisopentadecanoylglycerol (12-methyl-tetradecanoyl, anteiso-C15) + L-serine → CMP + proton + Phosphatidylserine (12-methyl-tetradecanoyl, anteiso-C15) in the cytosol. anteisopentadecanoyl-CDPdiacylglycerol-serine O-phosphatidyltransferase (EC 2.7.8.8), encoded by g.242552.CDS.1559.
- proton + Phosphatidylserine (12-methyl-tetradecanoyl, anteiso-C15) → Carbon dioxide + Phosphatidylethanolamine (12-methyl-tetradecanoyl, anteiso-C15) in the cytosol. anteisopentadecanoyl-phosphatidylserine decarboxylase (EC 4.1.1.65), encoded by g.242552.CDS.1383.
- fa12coa,Anteiso-C17:0 CoA Anteisoheptadecanoyl-CoA + Glycerol 3-phosphate → 1-anteisoheptadecanoyl-sn-glycerol 3-phosphate (14-methyl-hexadecanoyl, anteiso-C17) + Coenzyme A in the cytosol. anteisoheptadecanoyl-glycerol-3-phosphate O-acyltransferase (EC 2.3.1.15), encoded by g.242552.CDS.2536 and g.242552.CDS.766.
- 1-anteisoheptadecanoyl-sn-glycerol 3-phosphate (14-methyl-hexadecanoyl, anteiso-C17) + fa12coa,Anteiso-C17:0 CoA Anteisoheptadecanoyl-CoA → Coenzyme A + 1,2-dianteisoheptadecanoyl-sn-glycerol 3-phosphate (14-methyl-hexadecanoyl, anteiso-C17) in the cytosol. anteisoheptadecanoyl-1-acylglycerol-3-phosphate O-acyltransferase (EC 2.3.1.51), encoded by g.242552.CDS.3909 or g.242552.CDS.3460.
- CTP + proton + 1,2-dianteisoheptadecanoyl-sn-glycerol 3-phosphate (14-methyl-hexadecanoyl, anteiso-C17) → CDP-1,2-dianteisoheptadecanoylglycerol (14-methyl-hexadecanoyl, anteiso-C17) + Diphosphate in the cytosol. anteisoheptadecanoyl-phosphatidate cytidylyltransferase (EC 2.7.7.41), encoded by g.242552.CDS.2171.
- CDP-1,2-dianteisoheptadecanoylglycerol (14-methyl-hexadecanoyl, anteiso-C17) + Glycerol 3-phosphate → CMP + proton + Phosphatidylglycerophosphate (14-methyl-hexadecanoyl, anteiso-C17) in the cytosol. anteisoheptadecanoyl-CDPdiacylglycerolsn-glycerol-3-phosphate 3-phosphatidyltransferase (EC 2.7.8.5), encoded by g.242552.CDS.891.
- Water + Phosphatidylglycerophosphate (14-methyl-hexadecanoyl, anteiso-C17) → Phosphatidylglycerol (14-methyl-hexadecanoyl, anteiso-C17) + hydrogenphosphate in the cytosol. anteisoheptadecanoyl-Phosphatidylglycerophosphate phosphohydrolase (EC 3.1.3.27), no gene assigned.